One subsystem of bin46.fa_assembly.RAST.mdl (vicru93/Community-scale-metabolic-modelling-in-AD), a genome-scale metabolic model of an organism or community that the file does not name: 14 reactions and 14 genes.
The model file names no subsystems; reactions are grouped by the subsystem or pathway that their identifiers have in BiGG, VMH, KEGG or MetaCyc, so a group may be only a fragment of its pathway.

reaction | equation | compartment | EC | gene rule | PMID
N2-Acetyl-L-ornithine amidohydrolase | H2O + N-Acetylornithine <=> Acetate + Ornithine | cytosol | 3.5.1.14, 3.5.1.16 | bin46.fa_assembly.RAST.CDS.1460_mRNA and bin46.fa_assembly.RAST.CDS.1460 | -
N-acetyl-L-citrulline amidohydrolase | H2O + N-Acetyl-L-citrulline <=> Acetate + Citrulline | cytosol | 3.5.1.16 | bin46.fa_assembly.RAST.CDS.1460_mRNA and bin46.fa_assembly.RAST.CDS.1460 | -
L-ornithine ammonia-lyase (cyclizing; L-proline-forming) | Ornithine => NH3 + L-Proline | cytosol | 4.3.1.12 | bin46.fa_assembly.RAST.CDS.1092 and bin46.fa_assembly.RAST.CDS.1092_mRNA | -
L-Proline:NADP+ 5-oxidoreductase | NADP + L-Proline <=> NADPH + 2 H+ + 1-Pyrroline-5-carboxylate | cytosol | 1.5.1.2 | bin46.fa_assembly.RAST.CDS.1076_mRNA and bin46.fa_assembly.RAST.CDS.1076 | -
L-Proline:NAD+ 5-oxidoreductase | NAD + L-Proline <=> NADH + 2 H+ + 1-Pyrroline-5-carboxylate | cytosol | 1.5.1.2 | bin46.fa_assembly.RAST.CDS.1076_mRNA and bin46.fa_assembly.RAST.CDS.1076 | -
L-Ornithine:2-oxo-acid aminotransferase | 2-Oxoglutarate + Ornithine <=> L-Glutamate + L-Glutamate5-semialdehyde | cytosol | 2.6.1.13 | bin46.fa_assembly.RAST.CDS.1467 and bin46.fa_assembly.RAST.CDS.1467_mRNA | -
ATP:L-glutamate 5-phosphotransferase | ATP + L-Glutamate => L-Glutamyl 5-phosphate + ADP | cytosol | 2.7.2.11 | - | -
L-glutamate-5-semialdehyde:NADP+ 5-oxidoreductase (phosphorylating) | NADPH + H+ + L-Glutamyl 5-phosphate => NADP + Phosphate + L-Glutamate5-semialdehyde | cytosol | 1.2.1.41 | - | -
L-glutamate 5-semialdehyde dehydratase (spontaneous) | L-Glutamate5-semialdehyde => H2O + H+ + 1-Pyrroline-5-carboxylate | cytosol | - | - | -
Carbamoyl-phosphate:L-ornithine carbamoyltransferase | Ornithine + Carbamoylphosphate => Phosphate + H+ + Citrulline | cytosol | 2.1.3.3 | bin46.fa_assembly.RAST.CDS.1466_mRNA and bin46.fa_assembly.RAST.CDS.1466 and bin46.fa_assembly.RAST.CDS.1346_mRNA and bin46.fa_assembly.RAST.CDS.1346 | -
L-ornithine carboxy-lyase (putrescine-forming) | Ornithine + H+ => CO2 + Putrescine | cytosol | 4.1.1.17 | - | -
4-Aminobutyraldehyde:NAD+ oxidoreductase | H2O + NADP + 4-Aminobutanal => NADPH + 2 H+ + GABA | cytosol | 1.2.1.3 | bin46.fa_assembly.RAST.CDS.1319_mRNA and bin46.fa_assembly.RAST.CDS.1319 | -
4-aminobutanal:NAD+ 1-oxidoreductase | H2O + NAD + 4-Aminobutanal => NADH + 2 H+ + GABA | cytosol | 1.2.1.19, 1.2.1.-, 1.2.1.3 | bin46.fa_assembly.RAST.CDS.1319_mRNA and bin46.fa_assembly.RAST.CDS.1319 | -
rxn05129 | Phosphocreatine => Phosphate + Creatinine | cytosol | - | - | -

Subsystem: Arginine and proline metabolism